6-hydroxymethyl-dihydropterin diphosphate biosynthesis I in Phenylobacterium zucineum
Subsystem of Phenylobacterium-zucineum (paromita98/RECONSTRUCTION-OF-GENOME-SCALE-METABOLIC-MODEL), a genome-scale metabolic model of Phenylobacterium zucineum. It holds 6 reactions and 3 genes.

- H2O + GTP => 2 H+ + Formate + 7,8-Dihydroneopterin 3'-triphosphate in the cytosol. GTP 7,8-8,9-dihydrolase (EC 3.5.4.16), encoded by NC_011143_1_140865_140305 or NC_011144_1_3545016_3545573 or NC_011144_1_424130_423582.
- H2O + Formamidopyrimidine nucleoside triphosphate <=> H+ + Formate + 2,5-Diaminopyrimidine nucleoside triphosphate in the cytosol. formamidopyrimidine nucleoside triphosphate amidohydrolase (EC 3.5.4.16), encoded by NC_011143_1_140865_140305 or NC_011144_1_3545016_3545573 or NC_011144_1_424130_423582.
- 2,5-Diaminopyrimidine nucleoside triphosphate <=> 2,5-Diamino-6-(5'-triphosphoryl-3',4'-trihydroxy-2'-oxopentyl)- amino-4-oxopyrimidine in the cytosol. 2,5-Diaminopyrimidine nucleoside triphosphate mutase (EC 3.5.4.16), encoded by NC_011143_1_140865_140305 or NC_011144_1_3545016_3545573 or NC_011144_1_424130_423582.
- 2,5-Diamino-6-(5'-triphosphoryl-3',4'-trihydroxy-2'-oxopentyl)- amino-4-oxopyrimidine => H2O + 7,8-Dihydroneopterin 3'-triphosphate in the cytosol. 2-Amino-4-hydroxy-6-(erythro-1,2,3-trihydroxypropyl) dihydropteridine triphosphate hydrolase (EC 3.5.4.16), encoded by NC_011143_1_140865_140305 or NC_011144_1_3545016_3545573 or NC_011144_1_424130_423582.
- H2O + GTP => H+ + Formamidopyrimidine nucleoside triphosphate in the cytosol. GTP 8,9-hydrolase (EC 3.5.4.16), encoded by NC_011143_1_140865_140305 or NC_011144_1_3545016_3545573 or NC_011144_1_424130_423582.
- Dihydroneopterin => Glycolaldehyde + 6-hydroxymethyl dihydropterin in the cytosol. 2-amino-4-hydroxy-6-(D-erythro-1,2,3-trihydroxypropyl)-7,8-dihydropteridine glycolaldehyde-lyase (EC 4.1.2.25), no gene assigned.

Genes: NC_011143_1_140865_140305, NC_011144_1_3545016_3545573, NC_011144_1_424130_423582